644_or_mb1_mdr_rdr_dp_mb2_lib_bz_fix (JorgeAEP/JorgeEspejel_MasterThesis): Vitamins and Cofactor Biosynthesis
Organism: an organism or community that the file does not name
5 reactions and 3 genes.
The model file names no subsystems; reactions are grouped by the subsystem or pathway that their identifiers have in BiGG, VMH, KEGG or MetaCyc, so a group may be only a fragment of its pathway.

1. Adenosylcobinamide-phosphate synthase, EC 6.3.1.10
   Adenosyl-cobyric acid + 1-Aminopropan-2-ol + ATP → Adenosyl cobinamide + ADP + H+ + Phosphate  (cytosol)
   Genes: JMCDPC_03658
   KEGG R07302; MetaNetX MNXR95438

2. Hydroxymethylpyrimidine kinase (CTP)
   4-Amino-5-hydroxymethyl-2-methylpyrimidine + CTP → 4-Amino-2-methyl-5-phosphomethylpyrimidine + CDP + H+  (cytosol)
   Genes: JMCDPC_02501
   MetaNetX MNXR143165

3. Hydroxymethylpyrimidine kinase (UTP)
   4-Amino-5-hydroxymethyl-2-methylpyrimidine + UTP → 4-Amino-2-methyl-5-phosphomethylpyrimidine + H+ + UDP  (cytosol)
   Genes: JMCDPC_02501
   MetaNetX MNXR143166

4. Hydroxymethylpyrimidine kinase (GTP)
   4-Amino-5-hydroxymethyl-2-methylpyrimidine + GTP → 4-Amino-2-methyl-5-phosphomethylpyrimidine + GDP + H+  (cytosol)
   Genes: JMCDPC_02501
   MetaNetX MNXR143167

5. Protoporphyrinogen oxidase (anaerobic, FAD)
   3 FAD + Protoporphyrinogen IX → 3 FADH2 + Protoporphyrin  (cytosol)
   Genes: JMCDPC_00294
   MetaNetX MNXR103131